One subsystem of Generated by homology with MetaCyc database (JunGeng/Microbiota-D3), a genome-scale metabolic model of Coprobacillus cateniformis: 5 reactions and 5 genes.

reaction | equation | compartment | EC | gene rule | PMID
2,3-bisphosphoglycerate-independent phosphoglycerate mutase;2,3-bisphosphoglycerate-dependent phosphoglycerate mutase;cofactor-independent phosphoglycerate mutase | 2-phospho-D-glycerate ⇌ 3-phospho-D-glycerate | system | 5.4.2.12 | gpmI [WP_008790111.1] | -
phosphoglycerate kinase;3-phosphoglycerate kinase | ATP + 3-phospho-D-glycerate ⇌ ADP + 3-phospho-D-glyceroyl-phosphate | system | 2.7.2.3 | HMPREF0273_RS0113130 [WP_008790066.1] | -
enolase;phosphoglycerate enolase;phosphopyruvate hydratase | 2-phospho-D-glycerate ⇌ phosphoenolpyruvate + H2O | system | 4.2.1.11 | eno [WP_008789840.1] or eno [WP_008790070.1] | -
pyruvate kinase | ADP + phosphoenolpyruvate + H+ → ATP + pyruvate | system | 2.7.1.40 | pyk [WP_008788245.1] | -
pyruvate dehydrogenase | CoA + NAD+ + pyruvate → acetyl-CoA + CO2 + NADH | system | - | HMPREF0273_RS0103800 [WP_008790497.1] | -

Genes: gpmI, eno, HMPREF0273_RS0103800, HMPREF0273_RS0113130, pyk

Subsystem: 1-butanol autotrophic biosynthesis (engineered)